Plant polysaccharide degradation in Salmonella enterica subsp enterica serovar Agona str 55 U 08
Subsystem of AGORA2 Salmonella enterica subsp enterica serovar Agona str 55 U 08, a genome-scale metabolic model of Salmonella enterica subsp enterica serovar Agona str 55 U 08, version 2.01. It holds 6 reactions and 4 genes.

1. UDP-apiose:apigenin 7-O-beta-D-glucoside 2-O-beta-D-apiofuranosyltransferase (ABGAFT)
   Apigenin 7-O-beta-D-glucoside + UDP-apiose <-> Apigenin 7-O-[beta-D-apiosyl-(1->2)-beta-D-glucoside] + H+ + UDP  (cytosol)
   Genes: SA55_RS08515

2. arabinotriose arabinosidase, periplasmatic (ARABASE3epp)
   Arabinotriose + 2 H2O -> 3 L-arabinose  (periplasm)

3. ATP:L-arabinose 1-phosphotransferase (ARABPT)
   L-arabinose + ATP <-> ADP + beta-L-Arabinose 1-phosphate  (cytosol)
   Genes: WP_000143953.1 or SA55_RS23960

4. a-galactosidase (melibiose) (GALS3), EC 3.2.1.22
   H2O + Melibiose -> D-Galactose + D-glucose  (cytosol)
   Genes: SA55_RS12860
   MetaNetX MNXR93706

5. a-galactosidase (stachyose) (STYSGH), EC 3.2.1.22
   H2O + Stachyose <-> D-Galactose + Raffinose  (cytosol)
   Genes: SA55_RS12860
   MetaNetX MNXR35877

6. Raffinose galactohydrolase (RAFGH), EC 3.2.1.22
   H2O + Raffinose -> D-Galactose + Sucrose  (cytosol)
   Genes: SA55_RS12860
   MetaNetX MNXR32322